# Cardiolipin Biosynthesis CL(i-13:0/i-24:0/i-14:0/18:2(9Z,11Z)) (SMP0060645, PW061595)

Organism: Homo sapiens
Category: Disease

## Description
Cardiolipin (CL) is an important component of the inner mitochondrial membrane where it constitutes about 20% of the total lipid composition. It is essential for the optimal function of numerous enzymes that are involved in mitochondrial energy metabolism. (Wikipedia) Cardiolipin biosynthesis occurs mainly in the mitochondria, but there also exists an alternative synthesis route for CDP-diacylglycerol that takes place in the endoplasmic reticulum. This second route may supplement this pathway. All membrane-localized enzymes are coloured dark green in the image. First, dihydroxyacetone phosphate (or glycerone phosphate) from glycolysis is used by the cytosolic enzyme glycerol-3-phosphate dehydrogenase [NAD(+)] to synthesize sn-glycerol 3-phosphate. Second, the mitochondrial outer membrane enzyme glycerol-3-phosphate acyltransferase esterifies an acyl-group to the sn-1 position of sn-glycerol 3-phosphate to form 1-acyl-sn-glycerol 3-phosphate (lysophosphatidic acid or LPA). Third, the enzyme 1-acyl-sn-glycerol-3-phosphate acyltransferase converts LPA into phosphatidic acid (PA or 1,2-diacyl-sn-glycerol 3-phosphate) by esterifying an acyl-group to the sn-2 position of the glycerol backbone. PA is then transferred to the inner mitochondrial membrane to continue cardiolipin synthesis. Fourth, magnesium-dependent phosphatidate cytidylyltransferase catalyzes the conversion of PA into CDP-diacylglycerol. Fifth, CDP-diacylglycerol--glycerol-3-phosphate 3-phosphatidyltransferase synthesizes phosphatidylglycerophosphate (PGP). Sixth, phosphatidylglycerophosphatase and protein-tyrosine phosphatase dephosphorylates PGP to form phosphatidylglycerol (PG). Last, cardiolipin synthase catalyzes the synthesis of cardiolipin by transferring a phosphatidyl group from a second CDP-diacylglycerol to PG. It requires a divalent metal cation cofactor. Newly synthesized cardiolipins undergo remodeling, a process carried out by the enzyme tafazzin. A mutated tafazzin gene disrupts this post-synthetic remodeling and causes Barth syndrome (BTHS), an X-linked human disease (PMID: 16973164). BTHS patients seem to lack acyl specificity and consequently, many potential cardiolipin species can exist (PMID: 16226238).

## Reactions
1. NADH + Dihydroxyacetone phosphate + Hydrogen Ion => NAD + Glycerol 3-phosphate; catalyst: Glycerol-3-phosphate dehydrogenase [NAD(+)], cytoplasmic (GPD1)
2. Isotridecanoyl-CoA + Glycerol 3-phosphate => Coenzyme A + LPA(i-13:0/0:0); catalyst: Glycerol-3-phosphate acyltransferase 1, mitochondrial (GPAM)
3. Isotetracosanoyl-CoA + LPA(i-13:0/0:0) => Coenzyme A + PA(i-13:0/i-24:0); catalyst: 1-acyl-sn-glycerol-3-phosphate acyltransferase epsilon (AGPAT5)
4. Cytidine triphosphate + PA(i-13:0/i-24:0) => CDP-DG(i-13:0/i-24:0) + Pyrophosphate; catalyst: Phosphatidate cytidylyltransferase 2 (CDS2); EC 2.7.7.41
5. CDP-DG(i-13:0/i-24:0) + Glycerol 3-phosphate => Cytidine monophosphate + PGP(i-13:0/i-24:0); catalyst: CDP-diacylglycerol--glycerol-3-phosphate 3-phosphatidyltransferase, mitochondrial (PGS1); EC 2.7.8.5
6. Water + PGP(i-13:0/i-24:0) => PG(i-13:0/i-24:0) + Phosphate; catalyst: Phosphatidylglycerophosphatase and protein-tyrosine phosphatase 1 (PTPMT1)
7. CDP-DG(i-14:0/18:2(9Z,11Z)) + PG(i-13:0/i-24:0) => Cytidine monophosphate + CL(i-13:0/i-24:0/i-14:0/18:2(9Z,11Z)); catalyst: Cardiolipin synthase (CRLS1)

## Linked pathways
Glycolysis via Dihydroxyacetone phosphate

## Proteins
Phosphatidate cytidylyltransferase 2 (CDS2, O95674); Cardiolipin synthase (CRLS1, Q9UJA2); CDP-diacylglycerol--glycerol-3-phosphate 3-phosphatidyltransferase, mitochondrial (PGS1, Q32NB8); Glycerol-3-phosphate acyltransferase 1, mitochondrial (GPAM, Q9HCL2); Glycerol-3-phosphate dehydrogenase [NAD(+)], cytoplasmic (GPD1, P21695); Phosphatidylglycerophosphatase and protein-tyrosine phosphatase 1 (PTPMT1, Q8WUK0); 1-acyl-sn-glycerol-3-phosphate acyltransferase epsilon (AGPAT5, Q9NUQ2)

## Metabolites
CDP-DG(i-13:0/i-24:0); CDP-DG(i-14:0/18:2(9Z,11Z)); CL(i-13:0/i-24:0/i-14:0/18:2(9Z,11Z)); Coenzyme A; Cytidine monophosphate; Cytidine triphosphate; Dihydroxyacetone phosphate; Glycerol 3-phosphate; Hydrogen Ion; Isotetracosanoyl-CoA; Isotridecanoyl-CoA; LPA(i-13:0/0:0); NAD; NADH; PA(i-13:0/i-24:0); PG(i-13:0/i-24:0); PGP(i-13:0/i-24:0); Phosphate; Pyrophosphate; Water

## References
PMID 16678169, PMID 21173190, PMID 22409430, PMID 18238778, PMID 16460752, PMID 24549054, PMID 7772607, PMID 14702039, PMID 17974005